Organism: Vibrio cholerae
Category: Metabolite Pathway / Metabolic
Propagated by homology from SMP0653518

## Description
The metabolism of 1-Acyl-sn-glycero-3-phosphoethanolamine compounds represents a tightly coordinated sequence of biosynthetic and degradative processes that connect lipid metabolism with central carbon pathways such as glycolysis. The pathway typically begins with the formation of glycerol 3-phosphate, generated through the NADPH-dependent reduction of dihydroxyacetone phosphate (DHAP) by glycerol-3-phosphate dehydrogenase, linking the lipid pathway to glycolytic intermediates. This glycerol 3-phosphate then serves as a foundational scaffold for phospholipid biosynthesis. In the first acylation step, glycerol-3-phosphate acyltransferase transfers an acyl group from a corresponding acyl-CoA (such as lauroyl-, myristoyl-, or palmitoyl-CoA) to the sn-1 position, producing a lysophosphatidic acid (LysoPA) species. A second acyl chain, typically unsaturated, is added at the sn-2 position by 1-acylglycerol-3-phosphate O-acyltransferase, forming a fully acylated phosphatidic acid (PA). This PA is then activated by CDP-diglyceride synthetase using cytidine triphosphate (CTP) to yield CDP-diacylglycerol (CDP-DG), a key intermediate in the biosynthesis of phospholipids. Through the action of phosphatidylserine synthase, L-serine is incorporated to form phosphatidylserine (PS), which is subsequently decarboxylated by phosphatidylserine decarboxylase to produce phosphatidylethanolamine (PE). This PE can then undergo N-acylation of its ethanolamine headgroup, catalyzed by phospholipase A1, which transfers an additional acyl group (often saturated) from an acyl-CoA to form 1-Acyl-sn-glycero-3-phosphoethanolamine (N-acyl-PE). At this point, the N-acyl-PE molecule may function as a membrane-associated signaling or structural lipid. However, it can also be routed back into central metabolism. Glycerophosphoryl diester phosphodiesterase hydrolyzes the compound to yield 1-acyl-sn-glycerol 3-phosphate, ethanolamine, and a proton. The liberated ethanolamine is further catabolized by ethanolamine ammonia-lyase, which converts it into acetaldehyde and ammonia. Acetaldehyde is then oxidized by acetaldehyde dehydrogenase in the presence of NAD⁺ and Coenzyme A to form acetyl-CoA, a core metabolic intermediate that feeds directly into the TCA cycle or glycolysis via the acetyl-CoA.

Pathway: 2-Acyl-sn-glycero-3-phosphoethanolamine (N-C16:0) metabolism (SMP0681737)